1196190.3 (emmamglass/PATHGENN): Transport
Organism: Listeria monocytogenes serotype 1/2a str. 10-1047
33 reactions.
The model file names no subsystems; reactions are grouped by the subsystem or pathway that their identifiers have in BiGG, VMH, KEGG or MetaCyc, so a group may be only a fragment of its pathway.

reaction | equation | compartment | EC | gene rule | PMID
tryptophan uptake | L-Tryptophan [extracellular] => L-Tryptophan [cytosol] | several | - | - | -
TRANS-RXN0-240.cp | BIOT [extracellular] => BIOT [cytosol] | several | - | - | -
calcium (Ca+2) transport via diffusion (extracellular to periplasm) | Ca2+ [extracellular] => Ca2+ [cytosol] | several | - | - | -
- | L-Glutamate [extracellular] + L-Proline [extracellular] => L-Glutamate [cytosol] + L-Proline [cytosol] | several | - | - | -
L-cysteine transport via diffusion (extracellular to periplasm) | L-Cysteine [extracellular] => L-Cysteine [cytosol] | several | - | - | -
L-leucine transport via diffusion (extracellular to periplasm) | L-Leucine [extracellular] => L-Leucine [cytosol] | several | - | - | -
chloride (Cl-1) transport via diffusion (extracellular to periplasm) | Cl- [extracellular] => Cl- [cytosol] | several | - | - | -
Hypoxanthine transport (periplasm) | HYXN [extracellular] => HYXN [cytosol] | several | - | - | -
Trans-Rxnbwi-115362.Ce.Maizeexp.Val_Val | L-Valine [extracellular] => L-Valine [cytosol] | several | - | - | -
magnesium transport in/out via permease (no H+) | Mg [extracellular] => Mg [cytosol] | several | 1.A.35.-.- | - | -
L-arginine transport via diffusion (extracellular to periplasm) | L-Arginine [extracellular] => L-Arginine [cytosol] | several | - | - | -
L-methionine transport via diffusion (extracellular to periplasm) | L-Methionine [extracellular] => L-Methionine [cytosol] | several | - | - | -
cobalt (Co+2) transport via diffusion (extracellular to periplasm) | Co2+ [extracellular] => Co2+ [cytosol] | several | - | - | -
Trans-Rxnbwi-115362.Ce.Maizeexp.His_His | L-Histidine [extracellular] => L-Histidine [cytosol] | several | - | - | -
phosphate transport via diffusion (extracellular to periplasm) | Phosphate [extracellular] => Phosphate [cytosol] | several | - | - | -
L-lysine transport via diffusion (extracellular to periplasm) | L-Lysine [extracellular] => L-Lysine [cytosol] | several | - | - | -
Pyridoxine active transporter | Pyridoxol [extracellular] + H2O [cytosol] + ATP [cytosol] => ADP [cytosol] + Phosphate [cytosol] + H+ [cytosol] + Pyridoxol [cytosol] | several | - | - | -
manganese transport in via permease (no H+) | Mn2+ [extracellular] => Mn2+ [cytosol] | several | - | - | -
L-tyrosine transport via diffusion (extracellular to periplasm) | L-Tyrosine [extracellular] => L-Tyrosine [cytosol] | several | - | - | -
Trans-Rxnavi-26433.Ce.Brachyexp.2-Deoxyribose_2-Deoxyribose | Thyminose [extracellular] => Thyminose [cytosol] | several | - | - | -
Potassium uptake | K+ [extracellular] => K+ [cytosol] | several | 1.A.1.-.- | - | -
L-Valine Transport In Via Sodium Symport | L-Valine [extracellular] + Na+ [extracellular] => L-Valine [cytosol] + Na+ [cytosol] | several | - | - | -
Folate Transport (Plasma Membrane) | Folate [extracellular] => Folate [cytosol] | several | - | - | -
L-isoleucine transport via diffusion (extracellular to periplasm) | L-Isoleucine [extracellular] => L-Isoleucine [cytosol] | several | - | - | -
Nicotinamide Transport | Nicotinamide [extracellular] => Nicotinamide [cytosol] | several | - | - | -
Riboflavin permease | Riboflavin [extracellular] => Riboflavin [cytosol] | several | - | - | -
L-serine transport via diffusion (extracellular to periplasm) | L-Serine [extracellular] => L-Serine [cytosol] | several | - | - | -
L-phenylalanine transport via diffusion (extracellular to periplasm) | L-Phenylalanine [extracellular] => L-Phenylalanine [cytosol] | several | - | - | -
Trans-Rxnbwi-115362.Ce.Maizeexp.Gly_Gly | Glycine [extracellular] => Glycine [cytosol] | several | - | - | -
L-threonine transport via diffusion (extracellular to periplasm) | L-Threonine [extracellular] => L-Threonine [cytosol] | several | - | - | -
Trans-Rxnbwi-115362.Ce.Maizeexp.Asn_Asn | L-Asparagine [extracellular] => L-Asparagine [cytosol] | several | - | - | -
L-glutamine transport via diffusion (extracellular to periplasm) | L-Glutamine [extracellular] => L-Glutamine [cytosol] | several | - | - | -
glucose transport via diffusion (extracellular to periplasm) | D-Glucose [extracellular] => D-Glucose [cytosol] | several | - | - | -